Gut microbiome atlas model msp_0412: Valine, leucine and isoleucine biosynthesis
Organism: [Bacteroides] sp. CAG:144 (metagenomic species pangenome msp_0412)
13 reactions.
The model file names no subsystems; reactions are grouped by the subsystem or pathway that their identifiers have in BiGG, VMH, KEGG or MetaCyc, so a group may be only a fragment of its pathway.

1. rxn00735, EC 1.1.1.85
   NADH + CO2 + 2-Oxobutyrate <-> NAD + D-erythro-3-Methylmalate  (cytosol)

2. rxn02751
   H2O + Citraconate <-> D-erythro-3-Methylmalate  (cytosol)

3. 3-Carboxy-3-hydroxy-4-methylpentanoate 3-methyl-2-oxobutanoate-lyase, EC 2.3.3.13, 4.1.3.12
   H2O + Acetyl-CoA + 3-Methyl-2-oxobutanoate -> CoA + H+ + 2-Isopropylmalate  (cytosol)

4. 2-Isopropylmalate hydro-lyase, EC 4.2.1.33
   2-Isopropylmalate <-> H2O + 2-Isopropylmaleate  (cytosol)

5. 3-Isopropylmalate hydro-lyase, EC 4.2.1.33
   3-Isopropylmalate <-> H2O + 2-Isopropylmaleate  (cytosol)

6. 3-Isopropylmalate:NAD+ oxidoreductase, EC 1.1.1.85
   NAD + 3-Isopropylmalate <-> NADH + H+ + 2-isopropyl-3-oxosuccinate  (cytosol)

7. (R)-2,3-Dihydroxy-3-methylbutanoate:NADP+ oxidoreductase, EC 1.1.1.86
   NADPH + H+ + 2-Oxo-3-hydroxyisovalerate -> NADP + 2,3-Dihydroxy-isovalerate  (cytosol)

8. rxn05109, EC 2.3.3.-, 2.3.1.182
   H2O + Pyruvate + Acetyl-CoA -> CoA + H+ + D-Citramalate  (cytosol)

9. (R)-2-Methylmalate hydro-lyase, EC 4.2.1.35
   D-Citramalate <-> H2O + Citraconate  (cytosol)

10. 2-aceto-2-hydroxybutanoate synthase, EC 4.1.3.18
   Pyruvate + H+ + 2-Oxobutyrate -> CO2 + 2-Aceto-2-hydroxybutanoate  (cytosol)

11. (S)-2-Aceto-2-hydroxybutanoate:NADP+ oxidoreductase (isomerizing), EC 1.1.1.86, 5.4.99.3
   2-Aceto-2-hydroxybutanoate <-> (R)-3-Hydroxy-3-methyl-2-oxopentanoate  (cytosol)

12. (R)-2,3-Dihydroxy-3-methylpentanoate:NADP+ oxidoreductase, EC 1.1.1.86
   NADPH + H+ + (R)-3-Hydroxy-3-methyl-2-oxopentanoate -> NADP + 2,3-Dihydroxy-3-methylvalerate  (cytosol)

13. (R)-2,3-Dihydroxy-3-methylpentanoate hydro-lyase, EC 4.2.1.9
   2,3-Dihydroxy-3-methylvalerate -> H2O + 3MOP  (cytosol)